Phosphate and sulfur in an organism or community that the file does not name
Subsystem of lane122s000605_bin.2.o (franciscozorrilla/soil_auxo), a genome-scale metabolic model of an organism or community that the file does not name. It holds 8 reactions and 3 genes.
The model file names no subsystems; reactions are grouped by the subsystem or pathway that their identifiers have in BiGG, VMH, KEGG or MetaCyc, so a group may be only a fragment of its pathway.

1. FMN dependent monooxygenase  ethanesulfonate (FDMO1)
   Ethanesulfonate + Flavin mononucleotide reduced C17H21N4O9P + O2 -> Acetaldehyde + FMN C17H19N4O9P + H2O + H+ + Sulfite  (cytosol)
   Genes: k141_231307_flag_1_multi_6_0000_len_9902_2
   MetaNetX MNXR99486

2. Sulfite reductase  NADPH2 (SULR_1), EC 1.8.1.2
   3 H2O + Hydrogen sulfide + 3 NADP+ <-> 5 H+ + 3 NADPH + Sulfite  (cytosol)
   Genes: k141_287865_flag_1_multi_2_0000_len_2135_1 or k141_523295_flag_1_multi_6_0000_len_10087_3
   Rhea 13801, 13802; KEGG R00858; MetaNetX MNXR104650

3. FMN dependent monooxygenase  butanesulfonate (FDMO2_1)
   Butanesulfonate + Flavin mononucleotide reduced C17H21N4O9P + O2 -> Butanal + FMN C17H19N4O9P + H2O + H+ + Sulfite  (cytosol)
   Genes: k141_231307_flag_1_multi_6_0000_len_9902_2
   MetaNetX MNXR99488

4. FMN dependent monooxygenase  hexanesulfonate (FDMO3_1)
   Flavin mononucleotide reduced C17H21N4O9P + Hexanesulfonate + O2 -> FMN C17H19N4O9P + H2O + H+ + Hexanal + Sulfite  (cytosol)
   Genes: k141_231307_flag_1_multi_6_0000_len_9902_2
   MetaNetX MNXR99490

5. FMN dependent monooxygenase  taurine (FDMO4_1)
   Flavin mononucleotide reduced C17H21N4O9P + O2 + Taurine -> Aminoacetaldehyde C2H5NO + FMN C17H19N4O9P + H2O + H+ + Sulfite  (cytosol)
   Genes: k141_231307_flag_1_multi_6_0000_len_9902_2
   MetaNetX MNXR99492

6. FMN dependent monooxygenase  sulfoacetate (FDMO5_1)
   Flavin mononucleotide reduced C17H21N4O9P + O2 + Sulfoacetate -> FMN C17H19N4O9P + Glyoxylate + H2O + H+ + Sulfite  (cytosol)
   Genes: k141_231307_flag_1_multi_6_0000_len_9902_2
   MetaNetX MNXR99494

7. FMN dependent monooxygenase  isethionate (FDMO6_1)
   Flavin mononucleotide reduced C17H21N4O9P + Isethionate + O2 -> FMN C17H19N4O9P + Glycolaldehyde + H2O + H+ + Sulfite  (cytosol)
   Genes: k141_231307_flag_1_multi_6_0000_len_9902_2
   MetaNetX MNXR99496

8. FmnRD dependent monooxygenase  methanesulfonate (FDMO_1)
   Flavin mononucleotide reduced C17H21N4O9P + Methanesulfonate + O2 -> Formaldehyde + FMN C17H19N4O9P + H2O + H+ + Sulfite  (cytosol)
   Genes: k141_231307_flag_1_multi_6_0000_len_9902_2
   MetaNetX MNXR99497